59505.5 (emmamglass/ProbioticsAndWomensHealth), a genome-scale metabolic model of Actinotignum schaalii: subsystems with one or two reactions
The model file names no subsystems; reactions are grouped by the subsystem or pathway that their identifiers have in BiGG, VMH, KEGG or MetaCyc, so a group may be only a fragment of its pathway.
Gene identifiers with a prefix, such as asg:FB03_04675, appear to be sequence matches in KEGG and can belong to other species.

Nitrogen metabolism
1. ATP:carbamate phosphotransferase (rxn01016_c), EC 2.7.2.2
   Carbamate + ATP ⇌ ADP + Carbamoylphosphate  (cytosol)
   Genes: haxi:HAALTHF_04080n or asg:FB03_04675 or mim:AKG07_17020
2. reduced ferredoxin:dinitrogen oxidoreductase (ATP-hydrolysing) (rxn06874_c), EC 1.18.6.1
   N2 + 8 Reducedferredoxin + 16 H2O + 16 ATP ⇌ 8 Oxidizedferredoxin + H2 + 16 ADP + 16 Phosphate + 2 NH3 + 6 H+  (cytosol)
   Genes: dku:Desku_2205 or slt:Slit_0881

glycerol degradation V
1. Phosphoenolpyruvate:glycerone phosphotransferase (rxn00745_c), EC 2.7.1.121
   Phosphoenolpyruvate + Glycerone → Glycerone-phosphate + Pyruvate  (cytosol)
   Genes: parr:EOJ32_14045 or mmed:Mame_02107 or asg:FB03_00065 or asg:FB03_00070

D-Alanine metabolism
1. ALAR (rxn38030_c), EC 5.1.1.1
   L-Alanine ⇌ D-Alanine  (cytosol)
   Genes: asg:FB03_03750 or rrs:RoseRS_2559
2. ALAALAr (rxn38070_c), EC 6.3.2.4
   ATP + 2 D-Alanine → ADP + Phosphate + H+ + Ala-Ala  (cytosol)
   Genes: asg:FB03_06555 or asg:FB03_02900

unsaturated, even numbered fatty acid beta-oxidation
1. Atech2 (rxn32636_c), EC 4.2.1.119, 4.2.1.17, 4.2.1.55
   3-Hydroxybutanoyl-CoA ⇌ H2O + Crotonyl-CoA  (cytosol)
   Genes: dex:HWD60_13890

Steroid hormone biosynthesis
1. Estrone 3-sulfate sulfohydrolase (rxn02798_c), EC 3.1.6.1, 3.1.6.2
   Estrone 3-sulfate + H2O → Estrone + Sulfate + H+  (cytosol)
   Genes: vir:X953_15095

Cyanoamino acid metabolism
1. (R)-Prunasin beta-D-glucohydrolase (rxn15343_c), EC 3.2.1.118
   H2O + (R)-Prunasin ⇌ Mandelonitrile + ALPHA-D-GLUCOSE  (cytosol)
   Genes: now:GBF35_11770 or psei:GCE65_08370 or noa:BKM31_32915
2. amygdalin beta-glucosidase (rxn15387_c), EC 3.2.1.117
   (R)-Prunasin + ALPHA-D-GLUCOSE ⇌ (R)-Amygdalin + H2O  (cytosol)
   Genes: now:GBF35_11770 or psei:GCE65_08370 or noa:BKM31_32915

Phenylpropanoid biosynthesis
1. Beta-D-Glucosyl-2-Coumarinate Glucohydrolase (rxn33569_c), EC 3.2.1.21
   beta-D-Glucosyl-2-coumarinate + H2O ⇌ beta-D-Glucose + 2-Coumarinate  (cytosol)
   Genes: now:GBF35_11770 or psei:GCE65_08370 or noa:BKM31_32915
2. S-Adenosyl-L-Methionine:Caffeoyl-Coa 3-O-Methyltransferase (rxn33703_c), EC 2.1.1.104
   5-Hydroxyferuloyl-CoA + S-Adenosyl-L-methionine ⇌ Sinapoyl-CoA + S-Adenosyl-homocysteine + H+  (cytosol)
   Genes: sxi:SXIM_22260

Butirosin and neomycin biosynthesis
1. FMN reductase (rxn13939_c), EC 1.5.1.-, 1.5.1.29, 1.5.1.38
   NADPH + FMN + H+ ⇌ FMNH2 + NADP  (cytosol)
   Genes: ssr:SALIVB_1135
2. FMNH2:NAD+ oxidoreductase (rxn03974_c), EC 1.5.1.-, 1.5.1.29, 1.5.1.39
   NAD + FMNH2 ⇌ NADH + FMN + H+  (cytosol)
   Genes: ljo:LJ_0548

Lysine degradation
1. glutarate-semialdehyde:NAD+ oxidoreductase (rxn01729_c), EC 1.2.1.20
   5-Oxopentanoate + H2O + NAD ⇌ Glutarate + NADH + 2 H+  (cytosol)
   Genes: asg:FB03_03530 or asg:FB03_04720 or asg:FB03_03945

Aminobenzoate degradation
1. vanillin:NAD oxidoreductase (rxn03969_c), EC 1.2.1.67
   Vanillin + H2O + NAD ⇌ Vanillate + NADH + 2 H+  (cytosol)
   Genes: phr:C6569_00880 or pstg:E8M01_18255
2. Acylamide aminohydrolase (rxn03869_c), EC 3.5.1.4
   Benzamide + H2O → NH3 + Benzoate  (cytosol)
   Genes: lagg:B0E33_10030 or asg:FB03_07940 or vei:Veis_0353

Taurine and hypotaurine metabolism
1. Acetate Kinase (Ec:2.7.2.1) (rxn34299_c), EC 2.7.2.15
   Acetate + ATP ⇌ Acetylphosphate + ADP  (cytosol)
   Genes: asg:FB03_03565
2. Acetyl-Coa:Phosphate Acetyltransferase (rxn34298_c), EC 2.3.1.8
   Phosphate + Acetyl-CoA ⇌ CoA + Acetylphosphate  (cytosol)
   Genes: asg:FB03_03560

Styrene degradation
1. Acrylamidase (rxn38278_c), EC 3.5.1.4
   Acrylamide + H2O → Acrylate + NH3  (cytosol)
   Genes: lagg:B0E33_10030 or asg:FB03_07940 or vei:Veis_0353

Metabolism of xenobiotics by cytochrome P450
1. Trichloroethanol:NAD+ oxidoreductase (rxn32682_c), EC 1.1.1.1
   Chloral hydrate + NADH + H+ ⇌ Trichloroethanol + H2O + NAD  (cytosol)
   Genes: asg:FB03_03950 or asg:FB03_02890 or asg:FB03_08365 or std:SPPN_10495

Naphthalene degradation
1. Alcohol:Nad+ Oxidoreductase (rxn31891_c), EC 1.1.1.1
   (2-Naphthyl)methanol + NAD ⇌ 2-Naphthaldehyde + NADH + H+  (cytosol)
   Genes: asg:FB03_03950 or asg:FB03_02890 or asg:FB03_08365 or asg:FB03_05125 or std:SPPN_10495
2. 1-Hydroxymethylnaphthalene:Nad+ Oxidoreductase (rxn04726_c), EC 1.1.1.1
   1-Naphthalenemethanol + NAD ⇌ 1-Naphthaldehyde + NADH + H+  (cytosol)
   Genes: asg:FB03_03950 or asg:FB03_02890 or asg:FB03_08365 or asg:FB03_05125 or std:SPPN_10495

Retinol metabolism
1. Retinol Dehydrogenase (rxn32074_c), EC 1.1.1.1, 1.1.1.105
   Retinol + NAD ⇌ Retinal + NADH + H+  (cytosol)
   Genes: asg:FB03_03950 or asg:FB03_02890 or asg:FB03_08365 or std:SPPN_10495

Biosynthesis of ansamycins
1. rxn04442 (rxn04442_c), EC 5.3.1.-
   Kanosamine 6-phosphate ⇌ Aminofructose 6-phosphate  (cytosol)
   Genes: asg:FB03_06695
2. 1-deoxy-1-imino-D-erythrose 4-phosphate synthase (rxn38499_c), EC 2.2.1.1
   ribose-5-phosphate + Aminofructose 6-phosphate ⇌ Iminoerythrose 4-phosphate + Sedoheptulose7-phosphate  (cytosol)
   Genes: apv:Apar_0129 or asg:FB03_02065

Carbon fixation in photosynthetic organisms
1. Transketolase, Putative (rxn31366_c), EC 2.2.1.1
   D-fructose-6-phosphate + Glyceraldehyde3-phosphate ⇌ D-Xylulose5-phosphate + D-Erythrose4-phosphate  (cytosol)
   Genes: apv:Apar_0129 or asg:FB03_02065
2. Sedoheptulose 1,7-Bisphosphate D-Glyceraldehyde-3-Phosphate-Lyase (rxn31868_c), EC 4.1.2.-, 4.1.2.13
   Glycerone-phosphate + D-Erythrose4-phosphate ⇌ Sedoheptulose 1,7-bisphosphate  (cytosol)
   Genes: asg:FB03_05900

fatty acid beta-oxidation II (peroxisome)
1. Acyl-Coa Oxidase (rxn35693_c), EC 1.3.3.6
   Hexanoyl-CoA + O2 → H2O2 + (2E)-Hexenoyl-CoA  (cytosol)
   Genes: ctc:CTC_01387

N-Glycan biosynthesis
1. GDPmannose:dolichyl-phosphate O-beta-D-mannosyltransferase (rxn05918_c), EC 2.4.1.83
   H+ + GDP-mannose + Dolichyl phosphate ⇌ Dolichyl phosphate D-mannose + GDP  (cytosol)
   Genes: cyu:UCYN_12200 or mich:FJK98_17870 or ssyi:EKG83_31330 or asg:FB03_02290 or hals:D7D81_14135

Caprolactam degradation
1. epsilon-Caprolactone lactonohydrolase (rxn02663_c), EC 3.1.1.-, 3.1.1.17
   2-Oxepanone + H2O → 6-Hydroxyhexanoate + H+  (cytosol)
   Genes: rrt:4535765_01378
2. cyclohexanol:NAD+ oxidoreductase (rxn01597_c), EC 1.1.1.245, 1.1.1.90
   Cyclohexanone + NADH + H+ ⇌ Hexalin + NAD  (cytosol)
   Genes: paby:Ga0080574_TMP217

enterobacterial common antigen biosynthesis
1. Udp-N-Acetyl-D-Glucosamine:Undecaprenyl-Phosphate N-Acetyl-D-Glucosamine Phosphotransferase (rxn08040_c), EC 2.7.8.33
   Undecaprenylphosphate + UDP-N-acetylglucosamine ⇌ Undecaprenyl diphospho N-acetyl-glucosamine + UMP  (cytosol)
   Genes: tfu:Tfu_2028 or actt:DDD63_09230 or gur:Gura_3046

pyruvate fermentation to acetate and lactate I
1. Pyruvate Dehydrogenase (rxn30418_c), EC 1.2.1.-, 1.2.1.M10, 1.2.4.1
   NAD + CoA + Pyruvate ⇌ NADH + CO2 + Acetyl-CoA  (cytosol)
   Genes: asg:FB03_01315 or asg:FB03_01215

superpathway of cytosolic glycolysis (plants), pyruvate dehydrogenase and TCA cycle
1. 2-Oxoglutarate dehydrogenase complex (rxn17745_c), EC 1.2.1.M9, 1.2.4.2, 1.8.1.4
   NAD + CoA + 2-Oxoglutarate ⇌ Succinyl-CoA + NADH + CO2  (cytosol)
   Genes: asg:FB03_01315 or asg:FB03_01310

L-idonate degradation
1. L-Idonate:NADP oxidoreductase (rxn03954_c), EC 1.1.1.128, 1.1.1.264
   L-Idonate + NADP ⇌ 5-Dehydrogluconate + NADPH + H+  (cytosol)
   Genes: asg:FB03_06065

Aminoacyl-tRNA biosynthesis
1. Glu-Trna(Gln):L-Glutamine Amido-Ligase(Adp-Forming) (rxn10534_c), EC 6.3.5.7
   Glu-tRNA(Gln) + H2O + ATP + L-Glutamine ⇌ Gln-tRNA(Gln) + ADP + Phosphate + L-Glutamate + H+  (cytosol)
   Genes: asg:FB03_08925 or asg:FB03_08930 or asg:FB03_08920
2. Asp-tRNA(Asn):L-glutamine amido-ligase (ADP-forming) (rxn11595_c), EC 6.3.5.6
   Asn-tRNA(Asn) + ADP + Phosphate + L-Glutamate + 2 H+ ⇌ Asp-tRNA(Asn) + H2O + ATP + L-Glutamine  (cytosol)
   Genes: asg:FB03_08925 or asg:FB03_08930 or asg:FB03_08920

Sulfur metabolism
1. alkanesulfonate, reduced-FMN:oxygen oxidoreductase (rxn07204_c), EC 1.14.14.5
   Alkanesulfonate + O2 + FMNH2 ⇌ Sulfite + H2O + FMN + RCHO  (cytosol)
   Genes: pam:PANA_1376

molybdenum cofactor biosynthesis
1. Adenylyl-Molybdopterin:Molybdate Molybdate Transferase (Amp-Forming) (rxn16583_c), EC 2.10.1.1
   Molybdate + 5'-O-{[({[(5aR,8R,9aR)-2-amino-4-oxo-6-sulfanyl-7-sulfido-3,5,5a,8,9a,10-hexahydro-4H-pyrano[3,2-g]pteridin-8-yl]methoxy}phosphinato)oxy]phosphinato}adenosine + H+ ⇌ Mo-molybdopterin + H2O + AMP  (cytosol)
   Genes: aai:AARI_04680 or iva:Isova_2221 or asg:FB03_04790 or lxl:KDY119_02433

superpathway of seleno-compound metabolism
1. O3-Acetyl-L-serine acetate-lyase (adding hydrogen sulfide) (rxn35480_c), EC 2.5.1.47
   O-Acetyl-L-serine + Selenide ⇌ Selenocysteine + Acetate  (cytosol)
   Genes: asg:FB03_00280

Lipoic acid metabolism
1. ATP:lipoate adenylyltransferase (rxn15699_c), EC 2.7.7.63
   (R)-Lipoic acid + ATP → PPi + Lipoyl-AMP  (cytosol)
   Genes: asg:FB03_04080
2. rxn07585 (rxn07585_c), EC 2.7.7.63
   Lipoyl-AMP + Apoprotein ⇌ Protein N6-(lipoyl)lysine + AMP + 2 H+  (cytosol)
   Genes: asg:FB03_04080

Carbon fixation pathways in prokaryotes
1. Propanoyl-Coa:Nadp+ 2-Oxidoreductase, Nucleus (rxn35427_c), EC 1.3.1.-, 1.3.1.84
   NADP + Propionyl-CoA ⇌ NADPH + H+ + Acrylyl-CoA  (cytosol)
   Genes: asg:FB03_07385

Lipopolysaccharide biosynthesis
1. LAUROYLACYLTRAN-RXN (rxn20026_c), EC 2.3.1.-, 2.3.1.241
   kdo2-lipid iva + Dodecanoyl-ACP ⇌ Lauroyl-KDO2-lipid IV(A) + ACP  (cytosol)
   Genes: vbl:L21SP4_01194

Inositol phosphate metabolism
1. D-Chiro-Inositol:Nad+ Oxidoreductase (rxn16798_c), EC 1.1.1.18, 1.1.1.369
   (+)-chiro-inositol + NAD ⇌ (2R,3R,4S,5S,6R)-2,3,4,5,6-pentahydroxycyclohexanone + NADH + H+  (cytosol)
   Genes: asg:FB03_03590
2. ATP:5-dehydro-2-deoxy-D-gluconate 6-phosphotransferase (rxn03023_c), EC 2.7.1.92
   5-Dehydro-2-deoxy-D-gluconate + ATP ⇌ DKHP + ADP + H+  (cytosol)
   Genes: asg:FB03_01110

Biosynthesis of unsaturated fatty acids
1. rxn07573 (rxn07573_c), EC 1.1.1.-
   3-Oxostearoyl-CoA + NADPH + H+ ⇌ 3-Hydroxystearoyl-CoA + NADP  (cytosol)
   Genes: arca:HC352_04655 or kyr:CVV65_07055 or sten:CCR98_15965

cyanate degradation
1. Carbonic acid hydro-lyase (rxn37640_c), EC 4.2.1.1
   H+ + H2CO3 ⇌ H2O + CO2  (cytosol)
   Genes: alg:AQULUS_11450

Synthesis and degradation of ketone bodies
1. Hydroxymethylglutaryl Coa Synthase, Mitochondrial (rxn30395_c), EC 2.3.3.10, 4.1.3.5
   H2O + Acetyl-CoA + Acetoacetyl-CoA → CoA + H+ + HMG-CoA  (cytosol)
   Genes: asg:FB03_00135

Citrate cycle (TCA cycle)
1. 2-oxoacid dehydrogenase family protein (rxn31235_c), EC 2.3.1.61
   Succinyl-CoA + Dihydrolipoamide-E ⇌ S-Succinyldihydrolipoamide-E + CoA  (cytosol)
   Genes: asg:FB03_01310
2. Fumarate Hydratase (rxn33856_c), EC 4.2.1.2
   L-Malate ⇌ H2O + Fumarate  (cytosol)
   Genes: asg:FB03_08800

Glycosphingolipid biosynthesis - ganglio series
1. N-Acetyl-D-galactosaminyl-(N-acetylneuraminyl)-D-galactosyl-D- glucosylceramide N-acetylhexosaminohydrolase (rxn15478_c), EC 3.2.1.52
   GM2 + H2O ⇌ N-Acetyl-beta-D-galactosamine + GM3  (cytosol)
   Genes: gdj:Gdia_1396

assimilatory sulfate reduction III
1. Adenylyl-Sulfate Reductase (Thioredoxin) (rxn22316_c), EC 1.8.4.10
   Ox-Thioredoxin + AMP + H+ + Sulfite ⇌ Red-Thioredoxin + APS  (cytosol)

L-leucine degradation I
1. 4-Methyl-2-Oxopentanoate:Nad+ Oxidoreductase (Coa-Mehtylpropanoylating) (rxn01207_c), EC 1.2.1.25
   NAD + CoA + 4MOP ⇌ Isovaleryl-CoA + NADH + CO2  (cytosol)

superpathway of phospholipid biosynthesis I (bacteria)
1. Glycerol Phosphate Dehydrogenase (Nicotinamide Adenine Dinucleotide (Phosphate)) (rxn19848_c), EC 1.1.1.94
   NAD(P)+ + Glycerol-3-phosphate ⇌ NADH-P-OR-NOP + H+ + Glycerone-phosphate  (cytosol)
2. Acyl-Coa:Sn-Glycerol-3-Phosphate 1-O-Acyltransferase (rxn10204_c), EC 2.3.1.15
   Glycerol-3-phosphate + strcoa ⇌ 1-octadecanoyl-sn-glycerol 3-phosphate + CoA  (cytosol)

toluene degradation IV (aerobic) (via catechol)
1. rxn40789_c, EC 1.2.1.85
   H2O + NAD + 2-Hydroxymuconic semialdehyde ⇌ (2Z,4E)-2-hydroxyhexa-2,4-dienedioate + NADH + 2 H+  (cytosol)

rubber biosynthesis
1. Farnesyl Diphosphate:Isopentenyl Diphosphate Farnesyl Cistransferase (rxn03843_c), EC 2.5.1.-
   Isopentenyldiphosphate + Farnesyldiphosphate → trans,trans,cis-Geranylgeranyl diphosphate + PPi + H+  (cytosol)

trehalose biosynthesis VII
1. rxn44034_c
   UDP-glucose + D-Glucose ⇌ UDP + TRHL  (cytosol)

indole-3-acetate degradation
1. Anthranilate Hydroxylase (rxn17066_c), EC 1.14.12.1
   O2 + 3 H+ + Anthranilate + NADH-P-OR-NOP ⇌ CO2 + NH3 + Catechol + NAD(P)+  (cytosol)

iron reduction and absorption
1. RXN-9458.ce (rxn25583_c)
   2 Fe2+ [extracellular] ⇌ 2 Fe2+ [cytosol]

poly(ribitol phosphate) wall teichoic acid biosynthesis I (B. subtilis)
1. Udp-N-Acetyl-D-Mannosamine:N-Acetyl-Beta-D-Glucosaminyldiphosphoundecaprenol Beta-1,4-N-Acetylmannosaminyltransferase (rxn03852_c), EC 2.4.1.187
   UDP-N-acetyl-D-mannosamine + Undecaprenyl diphospho N-acetyl-glucosamine ⇌ N-Acetyl-beta-D-mannosaminyl-1,4-N-acetyl-D- glucosaminyldiphosphoundecaprenol + UDP  (cytosol)

nitrate reduction I (denitrification)
1. nitrate transport in via nitrite antiport (rxn10177_c)
   Nitrite [extracellular] + Nitrate [extracellular] ⇌ Nitrite [cytosol] + Nitrate [cytosol]

L-lysine biosynthesis I
1. L-Aspartate-4-Semialdehyde Hydro-Lyase (Adding Pyruvate And Cyclizing) (rxn01644_c), EC 4.2.1.52
   Pyruvate + L-Aspartate4-semialdehyde → Dihydrodipicolinate + 2 H2O + H+  (cytosol)

Bisphenol degradation
1. aryl-ester hydrolase (rxn04702_c), EC 3.1.1.-, 3.1.1.2
   4-Hydroxyphenylacetate + H2O ⇌ Acetate + Quinol  (cytosol)

Tropane, piperidine and pyridine alkaloid biosynthesis
1. L-Lysine:NAD+ 6-oxidoreductase (deaminating) (rxn00309_c), EC 1.4.1.18
   H2O + NAD + L-Lysine ⇌ Allysine + NADH + NH3 + H+  (cytosol)

nitrate reduction V (assimilatory)
1. Nitrite reductase (NAD(P)H) (rxn26394_c), EC 1.7.1.4
   4 H+ + Nitrite + 3 NADH-P-OR-NOP ⇌ 2 H2O + NH3 + 3 NAD(P)+  (cytosol)

2-amino-3-carboxymuconate semialdehyde degradation to glutaryl-CoA
1. rxn44063_c
   NAD + 2-Oxoadipate ⇌ (3E)-2-oxohex-3-enedioate + NADH + H+  (cytosol)

L-lysine degradation XI (mammalian)
1. L-Alpha-Aminoadipate Delta-Semialdehyde:Nad+ Oxidoreductase (rxn17202_c), EC 1.2.1.31
   H2O + Allysine + NAD(P)+ ⇌ 2 H+ + L-2-Aminoadipate + NADH-P-OR-NOP  (cytosol)

orthanilate degradation
1. RXN-13120 (rxn23401_c)
   (2Z,4E)-2-hydroxyhexa-2,4-dienedioate ⇌ (3E)-2-oxohex-3-enedioate  (cytosol)

4-aminophenol degradation
1. benzene-1,4-diol synthase (rxn42899_c), EC 3.5.4.-
   H2O + H+ + p-Aminophenol ⇌ NH3 + Quinol  (cytosol)

nitrite-dependent anaerobic methane oxidation
1. R09996 (rxn16842_c)
   2 NO ⇌ O2 + N2  (cytosol)

nitrogen fixation I (ferredoxin)
1. NITROGENASE-RXN (rxn20289_c), EC 1.18.6.1
   8 Reduced-ferredoxins + 16 H2O + 16 ATP + N2 ⇌ 8 Oxidized-ferredoxins + 16 ADP + 16 Phosphate + 2 NH3 + 6 H+ + H2  (cytosol)

hydrogen production I
1. bifurcating [FeFe] hydrogenase (rxn22535_c), EC 1.12.1.4
   NAD + 2 H2 + 2 Oxidized-ferredoxins ⇌ NADH + 3 H+ + 2 Reduced-ferredoxins  (cytosol)

nitrogen fixation II (flavodoxin)
1. Reduced Flavodoxin:Dinitrogen Oxidoreductase (Atp-Hydrolysing) (rxn20288_c), EC 1.19.6.1
   H2O + ATP + 7 H+ + N2 + 6 Reduced-flavodoxins ⇌ ADP + Phosphate + 2 NH3 + 6 Oxidized-flavodoxins  (cytosol)

archaetidylserine and archaetidylethanolamine biosynthesis
1. rxn45744_c
   (2S)-2,3-bis{[(3R,7R,11R)-3,7,11,15-tetramethylhexadecyl]oxy}propyl phosphate + 16 Oxidized-ferredoxins ⇌ 2,3-Bis-O-(geranylgeranyl)glycerol 1-phosphate + 16 H+ + 16 Reduced-ferredoxins  (cytosol)
2. rxn46348_c, EC 1.3.1.101
   8 NAD(P)+ + (2S)-2,3-bis{[(3R,7R,11R)-3,7,11,15-tetramethylhexadecyl]oxy}propyl phosphate ⇌ 8 H+ + 2,3-Bis-O-(geranylgeranyl)glycerol 1-phosphate + 8 NADH-P-OR-NOP  (cytosol)